GCA_014931415.1 (dienerlab/2026_strain_course): GDP-glucose biosynthesis
Organism: an organism or community that the file does not name
42 reactions and 2 genes.

1. ATP:D-glucose 6-phosphotransferase (rxn00216_c0), EC 2.7.1.1, 2.7.1.2
   D-Glucose + ATP → H+ + ADP + D-glucose-6-phosphate  (cytosol)

2. alpha-D-Glucose 1-phosphate 1,6-phosphomutase (rxn00704_c0), EC 5.4.2.2
   Glucose-1-phosphate ⇌ D-glucose-6-phosphate  (cytosol)
   Genes: CP063121_1_776

3. ITP:D-glucose 6-phosphotransferase (rxn00518_c0), EC 2.7.1.1, 2.7.1.2
   D-Glucose + ITP → H+ + D-glucose-6-phosphate + IDP  (cytosol)

4. ATP:D-fructose 6-phosphotransferase (rxn00547_c0), EC 2.7.1.4
   ATP + D-Fructose → H+ + ADP + D-fructose-6-phosphate  (cytosol)
   Genes: CP063121_1_1557

5. ITP:D-fructose 6-phosphotransferase (rxn00635_c0), EC 2.7.1.1, 2.7.1.2
   ITP + D-Fructose → H+ + IDP + D-fructose-6-phosphate  (cytosol)

6. D-Ribose 1,5-phosphomutase (rxn00778_c0), EC 5.4.2.2
   Ribose 1-phosphate ⇌ ribose-5-phosphate  (cytosol)
   Genes: CP063121_1_776

7. dATP:D-glucose 6-phosphotransferase (rxn00841_c0), EC 2.7.1.1, 2.7.1.2
   D-Glucose + dATP → H+ + D-glucose-6-phosphate + dADP  (cytosol)

8. dATP:D-fructose 6-phosphotransferase (rxn00842_c0), EC 2.7.1.1, 2.7.1.2
   D-Fructose + dATP → H+ + D-fructose-6-phosphate + dADP  (cytosol)

9. ATP:D-mannose 6-phosphotransferase (rxn00975_c0), EC 2.7.1.7
   ATP + D-Mannose → H+ + ADP + D-mannose-6-phosphate  (cytosol)

10. ITP:D-mannose 6-phosphotransferase (rxn00976_c0), EC 2.7.1.1, 2.7.1.2
   ITP + D-Mannose → H+ + IDP + D-mannose-6-phosphate  (cytosol)

11. dATP:D-mannose 6-phosphotransferase (rxn00978_c0), EC 2.7.1.1, 2.7.1.2
   dATP + D-Mannose → H+ + D-mannose-6-phosphate + dADP  (cytosol)

12. ATP:beta-D-glucose 6-phosphotransferase (rxn01169_c0), EC 2.7.1.1, 2.7.1.2
   ATP + beta-D-Glucose → H+ + ADP + beta-D-Glucose 6-phosphate  (cytosol)

13. alpha-D-glucose 1,6-phosphomutase (rxn12204_c0), EC 5.4.2.2
   Glucose-1-phosphate ⇌ beta-D-Glucose 6-phosphate  (cytosol)
   Genes: CP063121_1_776

14. ATP:D-glucosamine 6-phosphotransferase (rxn01439_c0), EC 2.7.1.1, 2.7.1.2
   ATP + GLUM → H+ + ADP + D-Glucosamine phosphate  (cytosol)

15. ITP:D-glucosamine 6-phosphotransferase (rxn01442_c0), EC 2.7.1.1, 2.7.1.2
   ITP + GLUM → H+ + IDP + D-Glucosamine phosphate  (cytosol)

16. dATP:D-glucosamine 6-phosphotransferase (rxn01443_c0), EC 2.7.1.1, 2.7.1.2
   dATP + GLUM → H+ + D-Glucosamine phosphate + dADP  (cytosol)

17. ATP:D-hexose 6-phosphotransferase (rxn02042_c0), EC 2.7.1.1, 2.7.1.2
   ATP + D-Hexose → ADP + D-Hexose 6-phosphate  (cytosol)

18. ITP:D-hexose 6-phosphotransferase (rxn02043_c0), EC 2.7.1.1, 2.7.1.2
   ITP + D-Hexose → IDP + D-Hexose 6-phosphate  (cytosol)

19. dATP:D-hexose 6-phosphotransferase (rxn02044_c0), EC 2.7.1.1, 2.7.1.2
   dATP + D-Hexose → dADP + D-Hexose 6-phosphate  (cytosol)

20. ATP:D-hexose 6-phosphotransferase (rxn02057_c0), EC 2.7.1.1, 2.7.1.2
   ATP + Sorbitol → H+ + ADP + Sorbitol 6-phosphate  (cytosol)

21. ITP:D-hexose 6-phosphotransferase (rxn02059_c0), EC 2.7.1.1, 2.7.1.2
   ITP + Sorbitol → H+ + IDP + Sorbitol 6-phosphate  (cytosol)

22. dATP:D-hexose 6-phosphotransferase (rxn02060_c0), EC 2.7.1.1, 2.7.1.2
   dATP + Sorbitol → H+ + dADP + Sorbitol 6-phosphate  (cytosol)

23. alpha-D-Hexose 1-phosphate 1,6-phosphomutase (rxn02379_c0), EC 5.4.2.2
   alpha-D-Hexose 1-phosphate ⇌ alpha-D-Hexose 6-phosphate  (cytosol)
   Genes: CP063121_1_776

24. ITP:D-glucose 6-phosphotransferase (rxn15058_c0), EC 2.7.1.1, 2.7.1.2
   ITP + ALPHA-D-GLUCOSE → H+ + IDP + 6-O-phosphonato-alpha-D-glucopyranose  (cytosol)

25. ITP:D-glucose 6-phosphotransferase (rxn15059_c0), EC 2.7.1.1, 2.7.1.2
   ITP + beta-D-Glucose → H+ + IDP + beta-D-Glucose 6-phosphate  (cytosol)

26. ATP:D-fructose 6-phosphotransferase (rxn15081_c0), EC 2.7.1.4
   ATP + D-Fructose → H+ + ADP + 6-O-phosphonato-beta-D-fructofuranose  (cytosol)
   Genes: CP063121_1_1557

27. ITP:D-fructose 6-phosphotransferase (rxn15084_c0), EC 2.7.1.1, 2.7.1.2
   ITP + D-Fructose → H+ + IDP + 6-O-phosphonato-beta-D-fructofuranose  (cytosol)

28. D-Ribose 1,5-phosphomutase (rxn15115_c0), EC 5.4.2.2
   Ribose 1-phosphate ⇌ alpha-D-Ribose 5-phosphate  (cytosol)
   Genes: CP063121_1_776

29. dATP:D-glucose 6-phosphotransferase (rxn15148_c0), EC 2.7.1.1, 2.7.1.2
   dATP + ALPHA-D-GLUCOSE → H+ + dADP + 6-O-phosphonato-alpha-D-glucopyranose  (cytosol)

30. dATP:D-glucose 6-phosphotransferase (rxn15149_c0), EC 2.7.1.1, 2.7.1.2
   dATP + beta-D-Glucose → H+ + dADP + beta-D-Glucose 6-phosphate  (cytosol)

31. dATP:D-fructose 6-phosphotransferase (rxn15150_c0), EC 2.7.1.1, 2.7.1.2
   D-Fructose + dATP → H+ + dADP + 6-O-phosphonato-beta-D-fructofuranose  (cytosol)

32. ATP:D-mannose 6-phosphotransferase (rxn15173_c0), EC 2.7.1.1, 2.7.1.2
   ATP + ALPHA-D-MANNOSE → H+ + ADP + D-mannose-6-phosphate  (cytosol)

33. ATP:D-mannose 6-phosphotransferase (rxn15174_c0), EC 2.7.1.1, 2.7.1.2
   ATP + beta-D-Mannose → H+ + ADP + D-mannose-6-phosphate  (cytosol)

34. ITP:D-mannose 6-phosphotransferase (rxn15175_c0), EC 2.7.1.1, 2.7.1.2
   ITP + ALPHA-D-MANNOSE → H+ + IDP + D-mannose-6-phosphate  (cytosol)

35. ITP:D-mannose 6-phosphotransferase (rxn15176_c0), EC 2.7.1.1, 2.7.1.2
   ITP + beta-D-Mannose → H+ + IDP + D-mannose-6-phosphate  (cytosol)

36. dATP:D-mannose 6-phosphotransferase (rxn15180_c0), EC 2.7.1.1, 2.7.1.2
   dATP + ALPHA-D-MANNOSE → H+ + D-mannose-6-phosphate + dADP  (cytosol)

37. dATP:D-mannose 6-phosphotransferase (rxn15181_c0), EC 2.7.1.1, 2.7.1.2
   dATP + beta-D-Mannose → H+ + D-mannose-6-phosphate + dADP  (cytosol)

38. ATP:alpha-D-glucose 6-phosphotransferase (rxn15249_c0), EC 2.7.1.1, 2.7.1.2
   ATP + ALPHA-D-GLUCOSE → H+ + ADP + 6-O-phosphonato-alpha-D-glucopyranose  (cytosol)

39. ATP:D-glucosamine 6-phosphotransferase (rxn15284_c0), EC 2.7.1.1, 2.7.1.2
   ATP + beta-D-Glucosamine → H+ + ADP + D-Glucosamine phosphate  (cytosol)

40. ITP:D-glucosamine 6-phosphotransferase (rxn15287_c0), EC 2.7.1.1, 2.7.1.2
   ITP + beta-D-Glucosamine → H+ + IDP + D-Glucosamine phosphate  (cytosol)

41. dATP:D-glucosamine 6-phosphotransferase (rxn15288_c0), EC 2.7.1.1, 2.7.1.2
   dATP + beta-D-Glucosamine → H+ + D-Glucosamine phosphate + dADP  (cytosol)

42. ATP:D-fructose 6-phosphotransferase (rxn15435_c0), EC 2.7.1.4
   ATP + FRUCTOSE → H+ + ADP + 6-O-phosphonato-beta-D-fructofuranose  (cytosol)
   Genes: CP063121_1_1557